Purine and Pyrimidine Biosynthesis in an organism or community that the file does not name
Subsystem of SRR9205625.asm1 (Gibbons-Lab/2021_microbiome_course_data), a genome-scale metabolic model of an organism or community that the file does not name. It holds 28 reactions and 28 genes.
The model file names no subsystems; reactions are grouped by the subsystem or pathway that their identifiers have in BiGG, VMH, KEGG or MetaCyc, so a group may be only a fragment of its pathway.

- L-Aspartate + GTP + IMP => N6-(1,2-Dicarboxyethyl)-AMP + GDP + 2 H+ + Phosphate in the cytosol. Adenylosuccinate synthase (EC 6.3.4.4), encoded by k141_42_157.
- N6-(1,2-Dicarboxyethyl)-AMP <=> AMP + Fumarate in the cytosol. Adenylsuccinate lyase (EC 4.3.2.2), encoded by k141_44_163.
- (S)-2-[5-Amino-1-(5-phospho-D-ribosyl)imidazole-4-carboxamido]succinate <=> 5-Amino-1-(5-Phospho-D-ribosyl)imidazole-4-carboxamide + Fumarate in the cytosol. Adenylosuccinate lyase (EC 4.3.2.2), encoded by k141_44_163.
- 10-Formyltetrahydrofolate + 5-Amino-1-(5-Phospho-D-ribosyl)imidazole-4-carboxamide <=> 5-Formamido-1-(5-phospho-D-ribosyl)imidazole-4-carboxamide + 5,6,7,8-Tetrahydrofolate in the cytosol. Phosphoribosylaminoimidazolecarboxamide formyltransferase (EC 2.1.2.3), encoded by k141_20_15.
- H2O + IMP <=> 5-Formamido-1-(5-phospho-D-ribosyl)imidazole-4-carboxamide in the cytosol. IMP cyclohydrolase (EC 2.1.2.3, 3.5.4.10), encoded by k141_20_15.
- 10-Formyltetrahydrofolate + N1-(5-Phospho-D-ribosyl)glycinamide <=> N2-Formyl-N1-(5-phospho-D-ribosyl)glycinamide + H+ + 5,6,7,8-Tetrahydrofolate in the cytosol. Phosphoribosylglycinamide formyltransferase (EC 2.1.2.2), encoded by k141_20_14 or k141_20_16 or k141_37_37.
- ATP + N2-Formyl-N1-(5-phospho-D-ribosyl)glycinamide + L-Glutamine + H2O => ADP + 2-(Formamido)-N1-(5-phospho-D-ribosyl)acetamidine + L-Glutamate + 2 H+ + Phosphate in the cytosol. Phosphoribosylformylglycinamidine synthase (EC 6.3.5.3), encoded by k141_20_20.
- ATP + 2-(Formamido)-N1-(5-phospho-D-ribosyl)acetamidine => ADP + 5-amino-1-(5-phospho-D-ribosyl)imidazole + H+ + Phosphate in the cytosol. Phosphoribosylaminoimidazole synthase (EC 6.3.3.1), encoded by k141_20_14 or k141_20_17.
- 5-amino-1-(5-phospho-D-ribosyl)imidazole + ATP + Bicarbonate => 5-phosphoribosyl-5-carboxyaminoimidazole + ADP + H+ + Phosphate in the cytosol. Phosphoribosylaminoimidazole carboxylase (EC 6.3.4.18), encoded by k141_20_21 or k141_20_22.
- 5-amino-1-(5-phospho-D-ribosyl)imidazole-4-carboxylate <=> 5-phosphoribosyl-5-carboxyaminoimidazole in the cytosol. Phosphoribosylaminoimidazole carboxylase (mutase rxn) (EC 5.4.99.18), encoded by k141_20_22.
- (S)-Dihydroorotate + Fumarate => Orotate + Succinate in the cytosol. Fumarate dependent DHORD (EC 1.3.98.1), encoded by k141_63_150 or k141_63_174 or k141_63_8.
- Orotidine 5'-phosphate + Diphosphate <=> Orotate + 5-Phospho-alpha-D-ribose 1-diphosphate in the cytosol. Orotate phosphoribosyltransferase (EC 2.4.2.10), encoded by k141_63_4.
- L-Glutamine + H2O + 5-Phospho-alpha-D-ribose 1-diphosphate => L-Glutamate + Diphosphate + 5-Phospho-beta-D-ribosylamine in the cytosol. Glutamine phosphoribosyldiphosphate amidotransferase (EC 2.4.2.14), encoded by k141_20_18.
- ATP + Glycine + 5-Phospho-beta-D-ribosylamine <=> ADP + N1-(5-Phospho-D-ribosyl)glycinamide + H+ + Phosphate in the cytosol. Phosphoribosylglycinamide synthase (EC 6.3.4.13), encoded by k141_20_14 or k141_20_17.
- ATP + Formate + N1-(5-Phospho-D-ribosyl)glycinamide => ADP + N2-Formyl-N1-(5-phospho-D-ribosyl)glycinamide + H+ + Phosphate in the cytosol. GAR transformylase-T (EC 2.1.2.-), encoded by k141_20_16 or k141_37_37.
- L-Aspartate + Carbamoyl phosphate => N-Carbamoyl-L-aspartate + H+ + Phosphate in the cytosol. Aspartate carbamoyltransferase (EC 2.1.3.2), encoded by k141_63_10 or k141_63_3 or (k141_63_12 and k141_63_3).
- (S)-Dihydroorotate + H2O <=> N-Carbamoyl-L-aspartate + H+ in the cytosol. Dihydroorotase (EC 3.5.2.3), encoded by k141_63_12 or k141_63_3.
- ATP + L-Glutamine + H2O + UTP => ADP + CTP + L-Glutamate + 2 H+ + Phosphate in the cytosol. CTP synthase (glutamine) (EC 6.3.4.2), encoded by k141_15_67.
- (S)-Dihydroorotate + Ubiquinone-8 => Orotate + Ubiquinol-8 in the cytosol. Dihydoorotic acid dehydrogenase (quinone8), encoded by k141_63_150 or k141_63_9 or (k141_63_8 and k141_63_9).
- (S)-Dihydroorotate + Menaquinone 8 => Menaquinol 8 + Orotate in the cytosol. Dihydroorotic acid (menaquinone-8), encoded by k141_63_150 or (k141_63_8 and k141_63_9).
- (S)-Dihydroorotate + O2 => Hydrogen peroxide + Orotate in the cytosol. Dihydoorotic acid dehydrogenase  irreversible (EC 1.3.99.11), encoded by k141_63_150 or (k141_63_8 and k141_63_9).
- H2O + IMP + NAD+ => H+ + NADH + Xanthosine 5'-phosphate in the cytosol. IMP dehydrogenase (EC 1.1.1.205), encoded by k141_50_15.
- ATP + Ammonium + Xanthosine 5'-phosphate => AMP + GMP + 2 H+ + Diphosphate in the cytosol. GMP synthase (EC 6.3.5.2), encoded by k141_50_14.
- DATP + GMP <=> DADP + GDP in the cytosol. Guanylate kinase  GMPdATP (EC 2.7.4.8), encoded by k141_62_162.
- ATP + L-Glutamine + H2O + Xanthosine 5'-phosphate => AMP + L-Glutamate + GMP + 2 H+ + Diphosphate in the cytosol. GMP synthase (EC 6.3.5.2), encoded by k141_50_14.
- H+ + Orotidine 5'-phosphate => CO2 + UMP in the cytosol. Orotidine-5'-phosphate decarboxylase (EC 4.1.1.23), encoded by k141_63_7.
- 5-amino-1-(5-phospho-D-ribosyl)imidazole-4-carboxylate + L-Aspartate + ATP => (S)-2-[5-Amino-1-(5-phospho-D-ribosyl)imidazole-4-carboxamido]succinate + ADP + H+ + Phosphate in the cytosol. Phosphoribosylaminoimidazolesuccinocarboxamide synthase (EC 6.3.2.6), encoded by k141_20_19.
- Alpha-D-Ribose 5-phosphate + Uracil <=> H2O + Pseudouridine 5 phosphate in the cytosol. YUMP synthetase, encoded by k141_42_164 or k141_56_55 or (k141_42_164 and k141_46_16).

Genes: k141_44_163, k141_42_157, k141_20_15, k141_20_21, k141_20_22, k141_63_10, k141_63_3, k141_63_12, k141_15_67, k141_63_150, k141_63_9, k141_63_8, k141_63_174, k141_20_14, k141_20_16, k141_37_37, k141_62_162, k141_20_18, k141_50_14, k141_50_15, k141_63_7, k141_63_4, k141_20_17, k141_20_19, k141_20_20, k141_42_164, k141_56_55, k141_46_16